Cardiolipin Biosynthesis CL(18:0/18:1(9Z)/18:2(9Z,12Z)/18:2(9Z,12Z)) (SMP0099128, PW100151)

Organism: Drosophila melanogaster
Category: Metabolic

Summary
Cardiolipin (CL) is an important component of the inner mitochondrial membrane where it constitutes about 20% of the total lipid composition. It is essential for the optimal function of numerous enzymes that are involved in mitochondrial energy metabolism (Wikipedia). Cardiolipin biosynthesis occurs mainly in the mitochondria, but there also exists an alternative synthesis route for CDP-diacylglycerol that takes place in the endoplasmic reticulum. This second route may supplement this pathway. All membrane-localized enzymes are coloured dark green in the image. First, dihydroxyacetone phosphate (or glycerone phosphate) from glycolysis is used by the cytosolic enzyme glycerol-3-phosphate dehydrogenase [NAD(+)] to synthesize sn-glycerol 3-phosphate. Second, the mitochondrial outer membrane enzyme glycerol-3-phosphate acyltransferase esterifies an acyl-group to the sn-1 position of sn-glycerol 3-phosphate to form 1-acyl-sn-glycerol 3-phosphate (lysophosphatidic acid or LPA). Third, the enzyme 1-acyl-sn-glycerol-3-phosphate acyltransferase converts LPA into phosphatidic acid (PA or 1,2-diacyl-sn-glycerol 3-phosphate) by esterifying an acyl-group to the sn-2 position of the glycerol backbone. PA is then transferred to the inner mitochondrial membrane to continue cardiolipin synthesis. Fourth, magnesium-dependent phosphatidate cytidylyltransferase catalyzes the conversion of PA into CDP-diacylglycerol. Fifth, CDP-diacylglycerol--glycerol-3-phosphate 3-phosphatidyltransferase synthesizes phosphatidylglycerophosphate (PGP). Sixth, phosphatidylglycerophosphatase and protein-tyrosine phosphatase dephosphorylates PGP to form phosphatidylglycerol (PG). Last, cardiolipin synthase catalyzes the synthesis of cardiolipin by transferring a phosphatidyl group from a second CDP-diacylglycerol to PG. It requires a divalent metal cation cofactor.

Reactions
1. NADH + Dihydroxyacetone phosphate + Hydrogen Ion => NAD + Glycerol 3-phosphate; enzyme: Glycerol-3-phosphate dehydrogenase [NAD(+)], cytoplasmic (Gpdh)
2. Stearoyl-CoA + Glycerol 3-phosphate => Coenzyme A + LPA(18:0/0:0); enzyme: BcDNA.GH07066 (mino)
3. LPA(18:0/0:0) + Oleoyl-CoA => Coenzyme A + PA(18:0/18:1(9Z)); enzyme: 1-acyl-sn-glycerol-3-phosphate acyltransferase (Agpat1)
4. Transport: PA(18:0/18:1(9Z)) [Mitochondrial Outer Membrane] => PA(18:0/18:1(9Z)) [Mitochondrial Inner Membrane]
5. Cytidine triphosphate + PA(18:0/18:1(9Z)) => CDP-DG(18:0/18:1(9Z)) + Pyrophosphate; enzyme: Phosphatidate cytidylyltransferase (CdsA-RA); EC 2.7.7.41
6. CDP-DG(18:0/18:1(9Z)) + Glycerol 3-phosphate => Cytidine monophosphate + PGP(18:0/18:1(9Z)); enzyme: CDP-diacylglycerol--glycerol-3-phosphate 3-phosphatidyltransferase (PL D); EC 2.7.8.5
7. Water + PGP(18:0/18:1(9Z)) => PG(18:0/18:1(9Z)) + Phosphate; enzyme: Phosphatidylglycerophosphatase and protein-tyrosine phosphatase 1 (PTPMT1)
8. PG(18:0/18:1(9Z)) + CDP-DG(18:2(9Z,12Z)/18:2(9Z,12Z)) => Cytidine monophosphate + CL(18:0/18:1(9Z)/18:2(9Z,12Z)/18:2(9Z,12Z)); enzyme: Probable cardiolipin synthase (CMP-forming) (CLS)

Linked pathways
Glycolysis via Dihydroxyacetone phosphate

Proteins
Phosphatidate cytidylyltransferase (CdsA-RA, B6IDT4); BcDNA.GH07066 (mino, Q9Y137); 1-acyl-sn-glycerol-3-phosphate acyltransferase (Agpat1, Q9VYJ4); Glycerol-3-phosphate dehydrogenase [NAD(+)], cytoplasmic (Gpdh, Q9VML0); CDP-diacylglycerol--glycerol-3-phosphate 3-phosphatidyltransferase (PL D, Q9VE36); Phosphatidylglycerophosphatase and protein-tyrosine phosphatase 1 (PTPMT1, Q9VCI6); Probable cardiolipin synthase (CMP-forming) (CLS, Q9VBN4)

Metabolites
CDP-DG(18:0/18:1(9Z)); CDP-DG(18:2(9Z,12Z)/18:2(9Z,12Z)); CL(18:0/18:1(9Z)/18:2(9Z,12Z)/18:2(9Z,12Z)); Coenzyme A; Cytidine monophosphate; Cytidine triphosphate; Dihydroxyacetone phosphate; Glycerol 3-phosphate; Hydrogen Ion; LPA(18:0/0:0); NAD; NADH; Oleoyl-CoA; PA(18:0/18:1(9Z)); PG(18:0/18:1(9Z)); PGP(18:0/18:1(9Z)); Phosphate; Pyrophosphate; Stearoyl-CoA; Water